Reactions with no subsystem in an organism or community that the file does not name
Subsystem of iEbie (maureencarey/paradigm), a genome-scale metabolic model of an organism or community that the file does not name. It holds 17 reactions.

1. B-ketoacyl synthetase (Anteiso-C19:0) (KAS19SA)
   2-Methylbutanoyl-CoA + 20 H+ + 7 Malonyl CoA + 14 NADPH → 7 CO2 + 8 CoA + Fatty Acid (Anteiso-C19:0) + 6 H2O + 14 NADP+  (cytoplasm)

2. B-ketoacyl synthetase (C20:0) (KAS20SA)
   Acetyl-CoA + 26 H+ + 9 Malonyl CoA + 18 NADPH → 9 CO2 + 10 CoA + Fatty Acid (C20:0) + 8 H2O + 18 NADP+  (cytoplasm)

3. protein aggregate reaction for biomass (protein_bm)
   0.1364 L-Alanyl-tRNA(Ala) + 0.1349 L-Arginyl-tRNA(Arg) + 0.6245 L-Asparaginyl-tRNA(Asn) + 0.2994 L-Aspartyl-tRNA(Asp) + 0.0674 L-Cysteinyl-tRNA(Cys) + 0.1 N Formylmethionyl tRNA + 0.1353 L-Glutaminyl-tRNA(Gln) + 0.3505 L-Glutamyl-tRNA(Glu) + 0.1827 Glycyl-tRNA(Gly) + 0.1063 L-Histidyl-tRNA(His) + 0.3566 L-Isoleucyl-tRNA(Ile) + 0.3405 L-Leucyl-tRNA(Leu) + 0.5124 L-Lysine-tRNA (Lys) + 0.1019 L-Methionyl-tRNA (Met) + 0.1823 L-Phenylalanyl-tRNA(Phe) + 0.1085 L-Prolyl-tRNA(Pro) + 0.3055 L-Seryl-tRNA(Ser) + 0.2045 L-Threonyl-tRNA(Thr) + 0.02095 L-Tryptophanyl-tRNA(Trp) + 0.1379 L-Tyrosyl-tRNA(Tyr) + 0.203 L-Valyl-tRNA(Val) → protein  (cytoplasm)

4. dgl_prod2
   1 2 Diacyl sn glycerol didodecanoyl n C120 → diacyl - phosphatidylglycerol (total)  (cytoplasm)

5. lipid aggregate reaction for biomass (lipid_bm)
   diacyl - phosphatidylglycerol (total) → lipid  (cytoplasm)

6. dgl_prod5
   1 2 Diacyl sn glycerol dihexadecanoyl n C160 → diacyl - phosphatidylglycerol (total)  (cytoplasm)

7. dgl_prod8
   1 2 Diacyl sn glycerol dioctadec 11 enoyl n C181 → diacyl - phosphatidylglycerol (total)  (cytoplasm)

8. dgl_prod3
   1 2 Diacyl sn glycerol ditetradecanoyl n C140 → diacyl - phosphatidylglycerol (total)  (cytoplasm)

9. dgl_prod6
   1 2 Diacyl sn glycerol dihexadec 9 enoyl n C161 → diacyl - phosphatidylglycerol (total)  (cytoplasm)

10. dgl_prod4
   1 2 Diacyl sn glycerol ditetradec 7 enoyl n C141 → diacyl - phosphatidylglycerol (total)  (cytoplasm)

11. dgl_prod1
   diacylglycerols (total) → diacyl - phosphatidylglycerol (total)  (cytoplasm)

12. dgl_prod7
   1 2 Diacyl sn glycerol dioctadecanoyl n C180 → diacyl - phosphatidylglycerol (total)  (cytoplasm)

13. Malolactic enzyme (MALLAC)
   H+ + L-Malate → CO2 + L-Lactate  (cytoplasm)

14. Cysteine lyase (nadph) (CYSLY3)
   L-Cysteine + H+ + NADPH → L-Alanine + Hydrogen sulfide + NADP+  (cytoplasm)

15. generic_biomass
   0.1364 L-Alanine + 0.1349 L-Arginine + 0.6245 L-Asparagine + 0.2994 L-Aspartate + 60.01 ATP + 0.0674 L-Cysteine + 0.1353 L-Glutamine + 0.3505 L-Glutamate + 0.1827 Glycine + 0.1063 L-Histidine + 0.3566 L-Isoleucine + 0.3405 L-Leucine + 0.5124 L-Lysine + 0.1019 L-Methionine + 0.1823 L-Phenylalanine + 0.1085 L-Proline + 0.3055 L-Serine + 0.2045 L-Threonine + 0.02095 L-Tryptophan + 0.1379 L-Tyrosine + 0.203 L-Valine → 59.81 ADP + biomass + 59.81 H+ + 59.806 Phosphate  (cytoplasm)

16. ATP:Sedoheptulose 7-phosphate 1-phosphotransferase EC:2.7.1.11 (r0408)
   ATP + Sedoheptulose 7-phosphate → Sedoheptulose 1,7-bisphosphate(4-) + ADP + H+  (cytoplasm)

17. Sedoheptulose 1,7-bisphosphate D-glyceraldehyde-3-phosphate-lyase Carbon fixation EC:4.1.2.13 (r0407)
   Sedoheptulose 1,7-bisphosphate(4-) → Dihydroxyacetone phosphate + D-Erythrose 4-phosphate  (cytoplasm)